One subsystem of bin34.mdl (vicru93/Community-scale-metabolic-modelling-in-AD), a genome-scale metabolic model of an organism or community that the file does not name: 8 reactions and 1 gene.
The model file names no subsystems; reactions are grouped by the subsystem or pathway that their identifiers have in BiGG, VMH, KEGG or MetaCyc, so a group may be only a fragment of its pathway.

1. Cadmium-translocating P-type ATPase, EC 3.6.3.46, 3.6.3.3
   H2O [cytosol] + ATP [cytosol] + Cd2+ [cytosol] → ADP [cytosol] + Phosphate [cytosol] + H+ [cytosol] + Cd2+ [extracellular space]
   Genes: bin34.fa_assembly.RAST.CDS.769
   MetaNetX MNXR96495

2. Copper-transporting ATPase, EC 3.6.3.-, 3.6.3.4
   H2O [cytosol] + ATP [cytosol] + Cu2+ [cytosol] → ADP [cytosol] + Phosphate [cytosol] + Cu2+ [extracellular space] + H+ [cytosol]
   Genes: bin34.fa_assembly.RAST.CDS.769
   MetaNetX MNXR96950

3. Mercury (Hg+2) ABC transporter (periplasm)
   H2O [cytosol] + ATP [cytosol] + Hg2+ [cytosol] → ADP [cytosol] + Phosphate [cytosol] + H+ [cytosol] + Hg2+ [extracellular space]
   Genes: bin34.fa_assembly.RAST.CDS.769
   MetaNetX MNXR100623

4. ATP phosphohydrolase (ferric-ion-transporting), EC 3.6.3.30
   H2O [cytosol] + ATP [cytosol] + fe3 [extracellular space] → ADP [cytosol] + Phosphate [cytosol] + H+ [cytosol] + fe3 [cytosol]
   Rhea 12333; MetaNetX MNXR99525

5. enterobactin Fe(III) binding (spontaneous)
   Enterobactin + fe3 ⇌ Fe-enterochlin  (extracellular space)
   MetaNetX MNXR135812

6. potassium irreversible transport via proton symporter, EC 2.A.37.-.-
   H+ [extracellular space] + K+ [extracellular space] → H+ [cytosol] + K+ [cytosol]
   MetaNetX MNXR100951

7. zinc transport via ABC system, EC 3.A.1.15.-, 7.2.2.s
   H2O [cytosol] + ATP [cytosol] + Zn2+ [extracellular space] → ADP [cytosol] + Phosphate [cytosol] + Zn2+ [cytosol] + H+ [cytosol]
   Rhea 29796; MetaNetX MNXR105281

8. Chloride/proton antiport
   H+ [cytosol] + 2 Cl- [extracellular space] → H+ [extracellular space] + 2 Cl- [cytosol]
   MetaNetX MNXR96796

Subsystem: Inorganic Ion Transport and Metabolism